# Cardiolipin Biosynthesis CL(i-13:0/i-24:0/i-16:0/i-19:0) (SMP0060694, PW061644)

Organism: Homo sapiens
Category: Disease

## Description
Cardiolipin (CL) is an important component of the inner mitochondrial membrane where it constitutes about 20% of the total lipid composition. It is essential for the optimal function of numerous enzymes that are involved in mitochondrial energy metabolism. (Wikipedia) Cardiolipin biosynthesis occurs mainly in the mitochondria, but there also exists an alternative synthesis route for CDP-diacylglycerol that takes place in the endoplasmic reticulum. This second route may supplement this pathway. All membrane-localized enzymes are coloured dark green in the image. First, dihydroxyacetone phosphate (or glycerone phosphate) from glycolysis is used by the cytosolic enzyme glycerol-3-phosphate dehydrogenase [NAD(+)] to synthesize sn-glycerol 3-phosphate. Second, the mitochondrial outer membrane enzyme glycerol-3-phosphate acyltransferase esterifies an acyl-group to the sn-1 position of sn-glycerol 3-phosphate to form 1-acyl-sn-glycerol 3-phosphate (lysophosphatidic acid or LPA). Third, the enzyme 1-acyl-sn-glycerol-3-phosphate acyltransferase converts LPA into phosphatidic acid (PA or 1,2-diacyl-sn-glycerol 3-phosphate) by esterifying an acyl-group to the sn-2 position of the glycerol backbone. PA is then transferred to the inner mitochondrial membrane to continue cardiolipin synthesis. Fourth, magnesium-dependent phosphatidate cytidylyltransferase catalyzes the conversion of PA into CDP-diacylglycerol. Fifth, CDP-diacylglycerol--glycerol-3-phosphate 3-phosphatidyltransferase synthesizes phosphatidylglycerophosphate (PGP). Sixth, phosphatidylglycerophosphatase and protein-tyrosine phosphatase dephosphorylates PGP to form phosphatidylglycerol (PG). Last, cardiolipin synthase catalyzes the synthesis of cardiolipin by transferring a phosphatidyl group from a second CDP-diacylglycerol to PG. It requires a divalent metal cation cofactor. Newly synthesized cardiolipins undergo remodeling, a process carried out by the enzyme tafazzin. A mutated tafazzin gene disrupts this post-synthetic remodeling and causes Barth syndrome (BTHS), an X-linked human disease (PMID: 16973164). BTHS patients seem to lack acyl specificity and consequently, many potential cardiolipin species can exist (PMID: 16226238).

## Proteins
Phosphatidate cytidylyltransferase 2 (CDS2, O95674); Cardiolipin synthase (CRLS1, Q9UJA2); CDP-diacylglycerol--glycerol-3-phosphate 3-phosphatidyltransferase, mitochondrial (PGS1, Q32NB8); Glycerol-3-phosphate acyltransferase 1, mitochondrial (GPAM, Q9HCL2); Glycerol-3-phosphate dehydrogenase [NAD(+)], cytoplasmic (GPD1, P21695); Phosphatidylglycerophosphatase and protein-tyrosine phosphatase 1 (PTPMT1, Q8WUK0); 1-acyl-sn-glycerol-3-phosphate acyltransferase epsilon (AGPAT5, Q9NUQ2)

## Metabolites
CDP-DG(i-13:0/i-24:0); CDP-DG(i-16:0/i-19:0); CL(i-13:0/i-24:0/i-16:0/i-19:0); Coenzyme A; Cytidine monophosphate; Cytidine triphosphate; Dihydroxyacetone phosphate; Glycerol 3-phosphate; Hydrogen Ion; Isotetracosanoyl-CoA; Isotridecanoyl-CoA; LPA(i-13:0/0:0); NAD; NADH; PA(i-13:0/i-24:0); PG(i-13:0/i-24:0); PGP(i-13:0/i-24:0); Phosphate; Pyrophosphate; Water

## Steps
1. NADH + Dihydroxyacetone phosphate + Hydrogen Ion => NAD + Glycerol 3-phosphate; enzyme: Glycerol-3-phosphate dehydrogenase [NAD(+)], cytoplasmic (GPD1)
2. Isotridecanoyl-CoA + Glycerol 3-phosphate => Coenzyme A + LPA(i-13:0/0:0); enzyme: Glycerol-3-phosphate acyltransferase 1, mitochondrial (GPAM)
3. Isotetracosanoyl-CoA + LPA(i-13:0/0:0) => Coenzyme A + PA(i-13:0/i-24:0); enzyme: 1-acyl-sn-glycerol-3-phosphate acyltransferase epsilon (AGPAT5)
4. Cytidine triphosphate + PA(i-13:0/i-24:0) => CDP-DG(i-13:0/i-24:0) + Pyrophosphate; enzyme: Phosphatidate cytidylyltransferase 2 (CDS2); EC 2.7.7.41
5. CDP-DG(i-13:0/i-24:0) + Glycerol 3-phosphate => Cytidine monophosphate + PGP(i-13:0/i-24:0); enzyme: CDP-diacylglycerol--glycerol-3-phosphate 3-phosphatidyltransferase, mitochondrial (PGS1); EC 2.7.8.5
6. Water + PGP(i-13:0/i-24:0) => PG(i-13:0/i-24:0) + Phosphate; enzyme: Phosphatidylglycerophosphatase and protein-tyrosine phosphatase 1 (PTPMT1)
7. PG(i-13:0/i-24:0) + CDP-DG(i-16:0/i-19:0) => Cytidine monophosphate + CL(i-13:0/i-24:0/i-16:0/i-19:0); enzyme: Cardiolipin synthase (CRLS1)

## Linked pathways
Glycolysis via Dihydroxyacetone phosphate

## References
PMID 16678169, PMID 21173190, PMID 22409430, PMID 18238778, PMID 16460752, PMID 24549054, PMID 7772607, PMID 14702039, PMID 17974005